L-threonine degradation V in an organism or community that the file does not name
Subsystem of filtered-Reactions.tbl (DriesClose/Validation-PaRMMoSaHN), a genome-scale metabolic model of an organism or community that the file does not name. It holds 5 reactions and 5 genes.

1. L-serine ammonia-lyase (rxn00165_c0), EC 4.3.1.19, 4.2.1.16
   L-Serine -> Pyruvate + NH3  (cytosol)
   Genes: EABAIN_04440 and EABAIN_04445

2. L-threonine ammonia-lyase (2-oxobutanoate-forming) (rxn00737_c0), EC 4.3.1.19, 4.2.1.16
   L-Threonine -> NH3 + 2-Oxobutyrate  (cytosol)
   Genes: EABAIN_06490

3. 3-methyl-2-oxobutanoate:NAD+ oxidoreductase (CoA-mehtylpropanoylating) (rxn00899_c0), EC 1.2.1.25
   NAD + CoA + 3-Methyl-2-oxobutanoate -> CO2 + NADH + Isobutyryl-CoA  (cytosol)
   Genes: EABAIN_00235 and EABAIN_00240

4. 4-methyl-2-oxopentanoate:NAD+ oxidoreductase (CoA-mehtylpropanoylating) (rxn01207_c0), EC 1.2.1.25
   NAD + CoA + 4MOP -> CO2 + NADH + Isovaleryl-CoA  (cytosol)
   Genes: EABAIN_00235 and EABAIN_00240

5. (S)-3-methyl-2-oxopentanoate:NAD+ 2-oxidoreductase (CoA-methylbutanoylating) (rxn02269_c0), EC 1.2.1.25
   NAD + CoA + 3MOP -> CO2 + NADH + 2-Methylbutyryl-CoA  (cytosol)
   Genes: EABAIN_00235 and EABAIN_00240

Genes: EABAIN_04440, EABAIN_04445, EABAIN_06490, EABAIN_00235, EABAIN_00240